Lactobacillus parabuchneri strain FAM21835 (Tjmoutinho/Lactobacillus): Valine, leucine and isoleucine biosynthesis
Organism: Lentilactobacillus parabuchneri
6 reactions and 4 genes.
The model file names no subsystems; reactions are grouped by the subsystem or pathway that their identifiers have in BiGG, VMH, KEGG or MetaCyc, so a group may be only a fragment of its pathway.

- H2O + Acetyl-CoA + 3-Methyl-2-oxobutanoate => CoA + H+ + 2-Isopropylmalate in the cytosol. acetyl-CoA:3-methyl-2-oxobutanoate C-acetyltransferase (thioester-hydrolysing, carboxymethyl-forming) (EC 2.3.3.13, 4.1.3.12), encoded by 152331_._24_._peg_._1291.
- 2-Isopropylmalate <=> H2O + 2-Isopropylmaleate in the cytosol. 2-Isopropylmalate hydro-lyase (EC 4.2.1.33), encoded by 152331_._24_._peg_._1288 or 152331_._24_._peg_._1289 or (152331_._24_._peg_._1288 and 152331_._24_._peg_._1289).
- 3-Isopropylmalate <=> H2O + 2-Isopropylmaleate in the cytosol. 3-Isopropylmalate hydro-lyase (EC 4.2.1.33), encoded by 152331_._24_._peg_._1288 or 152331_._24_._peg_._1289 or (152331_._24_._peg_._1288 and 152331_._24_._peg_._1289).
- NAD + 3-Isopropylmalate <=> NADH + H+ + 2-isopropyl-3-oxosuccinate in the cytosol. 3-Isopropylmalate:NAD+ oxidoreductase (EC 1.1.1.85), encoded by 152331_._24_._peg_._1290 or 152331_._24_._peg_._1290.
- H+ + 2-isopropyl-3-oxosuccinate => CO2 + 4MOP in the cytosol. 2-Oxo-4-methyl-3-carboxypentanoate decarboxylation, encoded by 152331_._24_._peg_._1290.
- NADH + CO2 + 2-Oxobutyrate <=> NAD + D-erythro-3-Methylmalate in the cytosol. (2R,3S)-3-methylmalate:NAD+ oxidoreductase (EC 1.1.1.85), encoded by 152331_._24_._peg_._1290.